Atrazine degradation in Polymorphum gilvum (strain LMG 25793 / CGMCC 1.9160 / SL003B-26A1)
Subsystem of Path2Models BMID000000141269, a genome-scale metabolic model of Polymorphum gilvum (strain LMG 25793 / CGMCC 1.9160 / SL003B-26A1). It holds 6 reactions and 12 genes.
The model assigns no subsystems; reactions are grouped by the KEGG pathway of their KEGG reaction, so a group may be only a fragment of its pathway. Arrows are two-way because the pipeline did not curate directions.

1. Urea amidohydrolase (MNXR5297_i), EC 3.5.1.5
   2 H(+) + urea + H2O <-> CO(2) + 2 NH4(+)  (intracellular)
   Genes: SL003B_0103 or SL003B_0105 or SL003B_0106 or MetaCyc_GJ0L_104_MONOMER or MetaCyc_GJ0L_106_MONOMER or MetaCyc_GJ0L_107_MONOMER

2. urea-1-carboxylate amidohydrolase (MNXR681_i), EC 3.5.1.54
   3 H(+) + urea-1-carboxylate + H2O <-> 2 CO(2) + 2 NH4(+)  (intracellular)
   Genes: SL003B_1970 or MetaCyc_GJ0L_740_MONOMER or MetaCyc_GJ0L_741_MONOMER

3. 4-(ethylamino)-2-hydroxy-6-(isopropylamino)-1,3,5-triazine ethylaminohydrolase (MNXR60338_i), EC 3.5.99.3
   H2O + 4-amino-6-chloro-1,3,5-triazin-2-ol <-> 2 H(+) + ammelide + Cl(-)  (intracellular)
   Genes: SL003B_0787

4. Atrazine chlorohydrolase (MNXR899_i), EC 3.8.1.8
   H2O + atrazine <-> H(+) + 4-ethylamino-6-isopropylamino-1,3,5-triazin-2-ol + Cl(-)  (intracellular)
   Genes: MetaCyc_GJ0L_803_MONOMER

5. 4-(Ethylamino)-2-hydroxy-6-(isopropylamino)-1,3,5-triazine ethylaminohydrolase (MNXR6544_i), EC 3.5.99.3
   H(+) + 4-ethylamino-6-isopropylamino-1,3,5-triazin-2-ol + H2O <-> N-isopropylammelide + ethylamine  (intracellular)
   Genes: SL003B_0787 or MetaCyc_GJ0L_803_MONOMER

6. N-Isopropylammelide isopropylaminohydrolase (MNXR6545_i), EC 3.5.99.4
   H(+) + N-isopropylammelide + H2O <-> cyanuric acid + isopropylaminium  (intracellular)
   Genes: MetaCyc_GJ0L_2500_MONOMER